One subsystem of Path2Models BMID000000141637, a genome-scale metabolic model of Escherichia coli 'BL21-Gold(DE3)pLysS AG': 43 reactions and 13 genes.
The model assigns no subsystems; reactions are grouped by the KEGG pathway of their KEGG reaction, so a group may be only a fragment of its pathway. Arrows are two-way because the pipeline did not curate directions.

- H(+) + NADH(2-) + (2E)-Octadecenoyl-[acp] <=> Octadecanoyl-[acyl-carrier protein] + NAD(+) in the intracellular. R07765 (EC 1.3.1.93), encoded by ECBD_2329. KEGG R07765.
- H(+) + NADH(2-) + trans-Hexadec-2-enoyl-[acp] <=> NAD(+) + palmitoyl-[acyl-carrier protein] in the intracellular. Hexadecanoyl-[acyl-carrier protein]:malonyl-CoA C-acyltransferase(decarboxylating, oxoacyl- and enoyl-reducing) (EC 1.3.1.9, 2.3.1.86), encoded by ECBD_2329. KEGG R04969.
- CO(2) + 3-Oxostearoyl-[acp] + holo-[acyl-carrier protein] <=> carboxyacetyl-[acyl-carrier protein] + palmitoyl-[acyl-carrier protein] in the intracellular. R07762 (EC 2.3.1.179, 2.3.1.199, 2.3.1.41), encoded by ECBD_2506 or ECBD_1336. KEGG R07762.
- H(+) + trans-Hexadec-2-enoyl-[acp] + NADPH <=> NADP(+) + palmitoyl-[acyl-carrier protein] in the intracellular. Hexadecanoyl-[acyl-carrier protein:malonyl-CoA C-acyltransferase(decarboxylating, oxoacyl- and enoyl-reducing and thioester-hydrolysing) (EC 1.3.1.10, 2.3.1.85), encoded by ECBD_2329. KEGG R04970.
- H(+) + 3-Oxostearoyl-[acp] + NADPH <=> 3-Hydroxyoctadecanoyl-[acp] + NADP(+) in the intracellular. R07763 (EC 1.1.1.100), encoded by ECBD_2508. KEGG R07763.
- H2O + (2E)-Octadecenoyl-[acp] <=> 3-Hydroxyoctadecanoyl-[acp] in the intracellular. R07764 (EC 4.2.1.134), encoded by ECBD_3439. KEGG R07764.
- H(+) + 3-oxopalmitoyl-[acyl-carrier protein] + NADPH <=> (3R)-3-Hydroxypalmitoyl-[acyl-carrier protein] + NADP(+) in the intracellular. (3R)-3-Hydroxypalmitoyl-[acyl-carrier-protein]:NADP+ oxidoreductase (EC 1.1.1.100, 2.3.1.85, 2.3.1.86), encoded by ECBD_2508. KEGG R04543.
- H2O + trans-Hexadec-2-enoyl-[acp] <=> (3R)-3-Hydroxypalmitoyl-[acyl-carrier protein] in the intracellular. (3R)-3-Hydroxypalmitoyl-[acyl-carrier-protein] hydro-lyase (EC 2.3.1.85, 2.3.1.86, 4.2.1.59, 4.2.1.61), encoded by ECBD_2641 or ECBD_3439. KEGG R04544.
- H(+) + 3-Oxotetradecanoyl-[acp] + NADPH <=> (3R)-3-Hydroxytetradecanoyl-[acyl-carrier protein] + NADP(+) in the intracellular. (3R)-3-Hydroxytetradecanoyl-[acyl-carrier-protein]:NADP+ oxidoreductase (EC 1.1.1.100, 2.3.1.85, 2.3.1.86), encoded by ECBD_2508. KEGG R04566.
- H2O + trans-Tetradec-2-enoyl-[acp] <=> (3R)-3-Hydroxytetradecanoyl-[acyl-carrier protein] in the intracellular. (3R)-3-Hydroxypalmitoyl-[acyl-carrier-protein] hydro-lyase (EC 2.3.1.85, 2.3.1.86, 4.2.1.59, 4.2.1.61), encoded by ECBD_2641 or ECBD_3439. KEGG R04568.
- H(+) + 3-Oxododecanoyl-[acp] + NADPH <=> (R)-3-Hydroxydodecanoyl-[acp] + NADP(+) in the intracellular. (3R)-3-Hydroxydodecanoyl-[acyl-carrier-protein]:NADP+ oxidoreductase (EC 1.1.1.100, 2.3.1.85, 2.3.1.86), encoded by ECBD_2508. KEGG R04964.
- H2O + trans-Dodec-2-enoyl-[acp] <=> (R)-3-Hydroxydodecanoyl-[acp] in the intracellular. (3R)-3-Hydroxybutanoyl-[acyl-carrier-protein] hydro-lyase (EC 2.3.1.85, 2.3.1.86, 4.2.1.58, 4.2.1.59, 4.2.1.60, 4.2.1.61), encoded by ECBD_2641 or ECBD_3439. KEGG R04965.
- H(+) + 3-Oxodecanoyl-[acp] + NADPH <=> (3R)-3-Hydroxydecanoyl-[acyl-carrier protein] + NADP(+) in the intracellular. (3R)-3-Hydroxydecanoyl-[acyl-carrier-protein]:NADP+ oxidoreductase (EC 1.1.1.100, 2.3.1.85, 2.3.1.86), encoded by ECBD_2508. KEGG R04534.
- H2O + trans-Dec-2-enoyl-[acp] <=> (3R)-3-Hydroxydecanoyl-[acyl-carrier protein] in the intracellular. (3R)-3-Hydroxybutanoyl-[acyl-carrier-protein] hydro-lyase (EC 2.3.1.85, 2.3.1.86, 4.2.1.58, 4.2.1.59, 4.2.1.60, 4.2.1.61), encoded by ECBD_2641 or ECBD_3439. KEGG R04535.
- H(+) + 3-Oxooctanoyl-[acp] + NADPH <=> (3R)-3-Hydroxyoctanoyl-[acyl-carrier protein] + NADP(+) in the intracellular. (3R)-3-Hydroxyoctanoyl-[acyl-carrier-protein]:NADP+ oxidoreductase (EC 1.1.1.100, 2.3.1.85, 2.3.1.86), encoded by ECBD_2508. KEGG R04536.
- H2O + trans-Oct-2-enoyl-[acp] <=> (3R)-3-Hydroxyoctanoyl-[acyl-carrier protein] in the intracellular. (3R)-3-Hydroxybutanoyl-[acyl-carrier-protein] hydro-lyase (EC 2.3.1.85, 2.3.1.86, 4.2.1.58, 4.2.1.59, 4.2.1.61), encoded by ECBD_2641 or ECBD_3439. KEGG R04537.
- H(+) + 3-Oxohexanoyl-[acp] + NADPH <=> (R)-3-Hydroxyhexanoyl-[acp] + NADP(+) in the intracellular. (3R)-3-Hydroxyhexanoyl-[acyl-carrier-protein]:NADP+ oxidoreductase (EC 1.1.1.100, 2.3.1.85, 2.3.1.86), encoded by ECBD_2508. KEGG R04953.
- H2O + trans-Hex-2-enoyl-[acp] <=> (R)-3-Hydroxyhexanoyl-[acp] in the intracellular. (3R)-3-Hydroxybutanoyl-[acyl-carrier-protein] hydro-lyase (EC 2.3.1.85, 2.3.1.86, 4.2.1.58, 4.2.1.59), encoded by ECBD_2641 or ECBD_3439. KEGG R04954.
- H(+) + acetoacetyl-[acyl-carrier protein] + NADPH <=> NADP(+) + (3R)-3-Hydroxybutanoyl-[acyl-carrier protein] in the intracellular. (3R)-3-Hydroxybutanoyl-[acyl-carrier protein]:NADP+ oxidoreductase (EC 1.1.1.100, 2.3.1.85, 2.3.1.86), encoded by ECBD_2508. KEGG R04533.
- H2O + But-2-enoyl-[acyl-carrier protein] <=> (3R)-3-Hydroxybutanoyl-[acyl-carrier protein] in the intracellular. (3R)-3-Hydroxybutanoyl-[acyl-carrier-protein] hydro-lyase (EC 4.2.1.58, 4.2.1.59), encoded by ECBD_2641 or ECBD_3439. KEGG R04428.
- H(+) + trans-Tetradec-2-enoyl-[acp] + NADPH <=> NADP(+) + myristoyl-[acyl-carrier protein] in the intracellular. Tetradecanoyl-[acyl-carrier protein]:malonyl-CoA C-acyltransferase(decarboxylating, oxoacyl- and enoyl-reducing and thioester-hydrolysing) (EC 1.3.1.10, 2.3.1.85), encoded by ECBD_2329. KEGG R04967.
- CO(2) + 3-oxopalmitoyl-[acyl-carrier protein] + holo-[acyl-carrier protein] <=> carboxyacetyl-[acyl-carrier protein] + myristoyl-[acyl-carrier protein] in the intracellular. Tetradecanoyl-[acyl-carrier protein]:malonyl-[acyl-carrier-protein] C-acyltransferase (decarboxylating) (EC 2.3.1.179, 2.3.1.180, 2.3.1.41, 2.3.1.85, 2.3.1.86), encoded by ECBD_2506 or ECBD_1336. KEGG R04968.
- acetyl-[acyl-carrier protein] + carboxyacetyl-[acyl-carrier protein] <=> acetoacetyl-[acyl-carrier protein] + CO(2) + holo-[acyl-carrier protein] in the intracellular. Acyl-[acyl-carrier-protein]:malonyl-[acyl-carrier-protein] C-acyltransferase (decarboxylating) (EC 2.3.1.179, 2.3.1.180, 2.3.1.41, 2.3.1.85, 2.3.1.86), encoded by ECBD_2510 or ECBD_1336 or ECBD_2506. KEGG R04355.
- CoA + acetyl-[acyl-carrier protein] <=> acetyl-CoA(4-) + holo-[acyl-carrier protein] in the intracellular. acetyl-CoA:[acyl-carrier-protein] S-acetyltransferase (EC 2.3.1.179, 2.3.1.180, 2.3.1.38, 2.3.1.41, 2.3.1.85, 2.3.1.86), encoded by ECBD_2510. KEGG R01624.
- CO(2) + 3-Oxotetradecanoyl-[acp] + holo-[acyl-carrier protein] <=> carboxyacetyl-[acyl-carrier protein] + a dodecanoyl-[acp] in the intracellular. dodecanoyl-[acyl-carrier-protein]:malonyl-[acyl-carrier-protein] C-acyltransferase (decarboxylating) (EC 2.3.1.179, 2.3.1.180, 2.3.1.41, 2.3.1.85, 2.3.1.86), encoded by ECBD_2506 or ECBD_1336. KEGG R04726.
- H(+) + NADH(2-) + trans-Dodec-2-enoyl-[acp] <=> a dodecanoyl-[acp] + NAD(+) in the intracellular. Dodecanoyl-[acyl-carrier protein]:malonyl-CoA C-acyltransferase(decarboxylating, oxoacyl- and enoyl-reducing) (EC 1.3.1.9, 2.3.1.86), encoded by ECBD_2329. KEGG R04724.
- H(+) + trans-Dodec-2-enoyl-[acp] + NADPH <=> NADP(+) + a dodecanoyl-[acp] in the intracellular. Dodecanoyl-[acyl-carrier protein]: malonyl-CoA C-acyltransferase(decarboxylating, oxoacyl- and enoyl-reducing and thioester-hydrolysing) (EC 1.3.1.10, 2.3.1.85), encoded by ECBD_2329. KEGG R04725.
- H(+) + trans-Dec-2-enoyl-[acp] + NADPH <=> decanoyl-[acyl-carrier protein] + NADP(+) in the intracellular. Decanoyl-[acyl-carrier protein]:malonyl-CoA C-acyltransferase(decarboxylating, oxoacyl- and enoyl-reducing and thioester-hydrolysing) (EC 1.3.1.10, 2.3.1.85), encoded by ECBD_2329. KEGG R04962.
- CO(2) + 3-Oxododecanoyl-[acp] + holo-[acyl-carrier protein] <=> decanoyl-[acyl-carrier protein] + carboxyacetyl-[acyl-carrier protein] in the intracellular. Decanoyl-[acyl-carrier protein]:malonyl-[acyl-carrier-protein] C-acyltransferase (decarboxylating) (EC 2.3.1.179, 2.3.1.180, 2.3.1.41, 2.3.1.85, 2.3.1.86), encoded by ECBD_2506 or ECBD_1336. KEGG R04963.
- H(+) + NADH(2-) + trans-Dec-2-enoyl-[acp] <=> decanoyl-[acyl-carrier protein] + NAD(+) in the intracellular. Decanoyl-[acyl-carrier protein]:malonyl-CoA C-acyltransferase(decarboxylating, oxoacyl- and enoyl-reducing) (EC 1.3.1.9, 2.3.1.86), encoded by ECBD_2329. KEGG R04961.
- H(+) + NADH(2-) + trans-Tetradec-2-enoyl-[acp] <=> myristoyl-[acyl-carrier protein] + NAD(+) in the intracellular. Tetradecanoyl-[acyl-carrier protein]:malonyl-CoA C-acyltransferase(decarboxylating, oxoacyl- and enoyl-reducing) (EC 1.3.1.9, 2.3.1.86), encoded by ECBD_2329. KEGG R04966.
- H(+) + NADH(2-) + trans-Oct-2-enoyl-[acp] <=> NAD(+) + octanoyl-[acyl-carrier protein] in the intracellular. Octanoyl-[acyl-carrier protein]:malonyl-CoA C-acyltransferase(decarboxylating, oxoacyl- and enoyl-reducing) (EC 1.3.1.9, 2.3.1.86), encoded by ECBD_2329. KEGG R04958.
- H(+) + NADH(2-) + trans-Hex-2-enoyl-[acp] <=> Hexanoyl-[acp] + NAD(+) in the intracellular. Hexanoyl-[acyl-carrier protein]:malonyl-CoA C-acyltransferase(decarboxylating, oxoacyl- and enoyl-reducing) (EC 1.3.1.9, 2.3.1.86), encoded by ECBD_2329. KEGG R04955.
- CO(2) + 3-Oxooctanoyl-[acp] + holo-[acyl-carrier protein] <=> carboxyacetyl-[acyl-carrier protein] + Hexanoyl-[acp] in the intracellular. hexanoyl-[acyl-carrier protein]:malonyl-[acyl-carrier-protein] C-acyltransferase (decarboxylating) (EC 2.3.1.179, 2.3.1.180, 2.3.1.41, 2.3.1.85, 2.3.1.86), encoded by ECBD_2506 or ECBD_1336. KEGG R04957.
- H(+) + trans-Hex-2-enoyl-[acp] + NADPH <=> Hexanoyl-[acp] + NADP(+) in the intracellular. Hexanoyl-[acyl-carrier protein]:oxoacyl- and enoyl-reducing and thioester-hydrolysing) (EC 1.3.1.10, 2.3.1.85), encoded by ECBD_2329. KEGG R04956.
- H(+) + trans-Oct-2-enoyl-[acp] + NADPH <=> NADP(+) + octanoyl-[acyl-carrier protein] in the intracellular. Octanoyl-[acyl-carrier protein]:malonyl-CoA C-acyltransferase(decarboxylating, oxoacyl- and enoyl-reducing and thioester-hydrolysing) (EC 1.3.1.10, 2.3.1.85), encoded by ECBD_2329. KEGG R04959.
- H(+) + But-2-enoyl-[acyl-carrier protein] + NADPH <=> Butyryl-[acp] + NADP(+) in the intracellular. Butyryl-[acyl-carrier protein]:malonyl-CoA C-acyltransferase(decarboxylating, oxoacyl- and enoyl-reducing and thioester-hydrolysing) (EC 1.3.1.10), encoded by ECBD_2329. KEGG R04430.
- CO(2) + 3-Oxohexanoyl-[acp] + holo-[acyl-carrier protein] <=> carboxyacetyl-[acyl-carrier protein] + Butyryl-[acp] in the intracellular. butyryl-[acyl-carrier protein]:malonyl-[acyl-carrier-protein] C-acyltransferase (decarboxylating) (EC 2.3.1.179, 2.3.1.180, 2.3.1.41, 2.3.1.85, 2.3.1.86), encoded by ECBD_2506 or ECBD_1336. KEGG R04952.
- H(+) + NADH(2-) + But-2-enoyl-[acyl-carrier protein] <=> Butyryl-[acp] + NAD(+) in the intracellular. Butyryl-[acyl-carrier protein]:malonyl-CoA C-acyltransferase(decarboxylating, oxoacyl- and enoyl-reducing) (EC 1.3.1.9, 2.3.1.86), encoded by ECBD_2329. KEGG R04429.
- CO(2) + 3-Oxodecanoyl-[acp] + holo-[acyl-carrier protein] <=> carboxyacetyl-[acyl-carrier protein] + octanoyl-[acyl-carrier protein] in the intracellular. Octanoyl-[acyl-carrier protein]:malonyl-[acyl-carrier-protein] C-acyltransferase (decarboxylating) (EC 2.3.1.179, 2.3.1.180, 2.3.1.41, 2.3.1.85, 2.3.1.86), encoded by ECBD_2506 or ECBD_1336. KEGG R04960.
- CoA + carboxyacetyl-[acyl-carrier protein] <=> malonyl-CoA(5-) + holo-[acyl-carrier protein] in the intracellular. Malonyl-CoA:[acyl-carrier-protein] S-malonyltransferase (EC 2.3.1.0, 2.3.1.39, 2.3.1.85, 2.3.1.86), encoded by ECBD_2509. KEGG R01626.
- H(+) + malonyl-CoA(5-) + ADP + phosphate <=> acetyl-CoA(4-) + ATP + bicarbonate in the intracellular. Acetyl-CoA:carbon-dioxide ligase (ADP-forming) (EC 6.4.1.2), encoded by ECBD_0489 or ECBD_0490 or ECBD_1343 or ECBD_3434. KEGG R00742.
- diphosphate(3-) + AMP + palmitoyl-CoA <=> palmitate + CoA + ATP in the intracellular. Palmitate:CoA ligase (AMP-forming) (EC 6.2.1.12, 6.2.1.3), encoded by ECBD_1837. KEGG R01280.

Subsystem: Fatty acid biosynthesis